Cysteine and methionine metabolism - Enterococcus faecalis DENG1
KEGG pathway efn00270
Organism: Enterococcus faecalis DENG1 (Prokaryotes > Bacteria > Bacilli > Enterococcus)
Genes are placed on KEGG's reference pathway by orthology. The organism may not use every step.
Class: Metabolism > Amino acid metabolism

## Cysteine biosynthesis, serine => cysteine (module M00021, complete in this genome)
1) L-Serine <=> O-Acetyl-L-serine. L-Serine + Acetyl-CoA <=> O-Acetyl-L-serine + CoA (R00586, EC 2.3.1.30). Catalysed by serine O-acetyltransferase: cysE (DENG_00046).
2) O-Acetyl-L-serine + Hydrogen sulfide => L-Cysteine. O-Acetyl-L-serine + Hydrogen sulfide <=> L-Cysteine + Acetate (R00897, EC 2.5.1.47). Catalysed by cysteine synthase: cysK (DENG_00274), cysK (DENG_01753).

## Methionine biosynthesis, aspartate => homoserine => methionine (module M00017, partly present)
1) L-Aspartate => 4-Phospho-L-aspartate. ATP + L-Aspartate <=> ADP + 4-Phospho-L-aspartate (R00480, EC 2.7.2.4). Catalysed by aspartate kinase: lysC (DENG_00355).
2) 4-Phospho-L-aspartate => L-Aspartate 4-semialdehyde. L-Aspartate 4-semialdehyde + Orthophosphate + NADP+ <=> 4-Phospho-L-aspartate + NADPH + H+ (R02291, EC 1.2.1.11). Catalysed by aspartate-semialdehyde dehydrogenase: asd (DENG_01325).
3) L-Aspartate 4-semialdehyde <=> L-Homoserine. L-Homoserine + NAD+ <=> L-Aspartate 4-semialdehyde + NADH + H+ (R01773, EC 1.1.1.3). Catalysed by homoserine dehydrogenase: DENG_02376. Alternatively: L-Homoserine + NADP+ <=> L-Aspartate 4-semialdehyde + NADPH + H+ (R01775, EC 1.1.1.3). Catalysed by homoserine dehydrogenase: DENG_02376.
4) L-Homoserine <=> O-Succinyl-L-homoserine. Reaction R01777. No gene is listed for this step.
5) O-Succinyl-L-homoserine => L-Cystathionine. Reaction R03260. No gene is listed for this step.
6) From the product of step 3: L-Homoserine => O-Phospho-L-homoserine. ATP + L-Homoserine <=> ADP + O-Phospho-L-homoserine (R01771, EC 2.7.1.39). Catalysed by homoserine kinase: thrB1 (DENG_02374).
7) O-Phospho-L-homoserine => L-Cystathionine. Reaction R13363. No gene is listed for this step.
8) L-Cystathionine => L-Homocysteine. L-Cystathionine + H2O <=> L-Homocysteine + Ammonia + Pyruvate (R01286, EC 4.4.1.13). Catalysed by cysteine-S-conjugate beta-lyase: metC (DENG_00275); cysteine-S-conjugate beta-lyase: patB (DENG_00028), patB (DENG_02795).
9) L-Homocysteine => L-Methionine. Reaction R00946 or R04405. No gene is listed for this step.

## Cysteine biosynthesis, methionine => cysteine (module M00609, partly present)
1) L-Methionine => S-Adenosyl-L-methionine. Orthophosphate + Diphosphate + S-Adenosyl-L-methionine <=> ATP + L-Methionine + H2O (R00177, EC 2.5.1.6). Catalysed by S-adenosylmethionine synthetase: metK (DENG_00835).
2) S-Adenosyl-L-methionine => S-Adenosyl-L-homocysteine. Reaction R10404. No gene is listed for this step.
3) S-Adenosyl-L-homocysteine => S-Ribosyl-L-homocysteine. S-Adenosyl-L-homocysteine + H2O <=> S-Ribosyl-L-homocysteine + Adenine (R00194, EC 3.2.2.9). Catalysed by adenosylhomocysteine nucleosidase: mtnN (DENG_02635).
4) S-Ribosyl-L-homocysteine => L-Homocysteine. S-Ribosyl-L-homocysteine <=> (S)-4,5-Dihydroxypentane-2,3-dione + L-Homocysteine (R01291, EC 4.4.1.21). Catalysed by S-ribosylhomocysteine lyase: luxS (DENG_01324).
5) L-Homocysteine => L-Cystathionine. Reaction R10305. No gene is listed for this step.
6) L-Cystathionine <=> L-Cysteine. Reaction R01001. No gene is listed for this step.

## Further reactions
5'-Methylthioadenosine => 5-Methylthio-D-ribose. 5'-Methylthioadenosine + H2O <=> Adenine + 5-Methylthio-D-ribose (R01401, EC 3.2.2.9). Catalysed by adenosylhomocysteine nucleosidase: mtnN.
5'-Methylthioadenosine => 5'-S-Methyl-5'-thioinosine. 5'-Methylthioadenosine + H2O <=> 5'-S-Methyl-5'-thioinosine + Ammonia (R09660, EC 3.5.4.31). Catalysed by 5-methylthioadenosine/S-adenosylhomocysteine deaminase: DENG_01368.
S-Inosyl-L-homocysteine => S-Adenosyl-L-homocysteine. S-Adenosyl-L-homocysteine + H2O <=> S-Inosyl-L-homocysteine + Ammonia (R00193, EC 3.5.4.28). Catalysed by 5-methylthioadenosine/S-adenosylhomocysteine deaminase: DENG_01368.
2-Oxobutanoate <=> (S)-2-Aminobutanoate. (S)-2-Aminobutanoate + 2-Oxoglutarate <=> 2-Oxobutanoate + L-Glutamate (R10991, EC 2.6.1.42). Catalysed by branched-chain amino acid aminotransferase: ilvE (DENG_01976).
L-Cysteine <=> Pyruvate. L-Cysteine + H2O <=> Hydrogen sulfide + Pyruvate + Ammonia (R00782, EC 4.4.1.13). Catalysed by cysteine-S-conjugate beta-lyase: metC; cysteine-S-conjugate beta-lyase: patB.
3-Sulfino-L-alanine <=> L-Alanine + Sulfur dioxide (R00863, EC 4.1.1.12). Catalysed by aspartate 4-decarboxylase: DENG_01170.
Mercaptopyruvate => 3-Mercaptolactate. 3-Mercaptolactate + NAD+ <=> Mercaptopyruvate + NADH + H+ (R03104, EC 1.1.1.27). Catalysed by L-lactate dehydrogenase: ldh (DENG_00234), ldh (DENG_00669).
L-Cystine => Thiocysteine. L-Cystine + H2O <=> Pyruvate + Ammonia + Thiocysteine (R02408, EC 4.4.1.13). Catalysed by cysteine-S-conjugate beta-lyase: metC; cysteine-S-conjugate beta-lyase: patB.
L-Serine => Dehydroalanine. L-Serine <=> Dehydroalanine + H2O (R00590, EC 4.3.1.17). Catalysed by L-serine dehydratase: sdaA (DENG_00101), sdaA (DENG_00102), sdaA (DENG_02661), sdaA (DENG_02662).
O-Phospho-L-serine => L-Cysteine. O-Phospho-L-serine + Hydrogen sulfide <=> L-Cysteine + Orthophosphate (R07274, EC 2.5.1.47). Catalysed by cysteine synthase: cysK.
L-Methionine S-oxide => L-Methionine. L-Methionine + Thioredoxin disulfide + H2O <=> L-Methionine S-oxide + Thioredoxin (R02025, EC 1.8.4.14). Catalysed by L-methionine (R)-S-oxide reductase: DENG_01199.

## Modules complete in this genome
Cysteine biosynthesis, serine => cysteine (M00021)
